AGORA2 Acinetobacter baumannii OIFC110: Cell wall biosynthesis
Organism: Acinetobacter baumannii OIFC110
34 reactions and 19 genes.

1. Ethanolamine ammonia-lyase, EC 4.3.1.7
   Ethanolamine → Acetaldehyde + Ammonium  (cytosol)
   Genes: ACIN5110_RS20490 or ACIN5110_RS20485

2. glucosamine-1-phosphate N-acetyltransferase, EC 2.3.1.157
   Acetyl-CoA + D-Glucosamine 1-phosphate → N-Acetyl-D-glucosamine 1-phosphate + Coenzyme A + proton  (cytosol)
   Genes: 903910.3.1969_5_4.peg

3. glutamine synthetase (uaaAgld), EC 6.3.1.2
   ATP + Ammonium + Undecaprenyl-diphospho-N-acetylmuramoyl-(N-acetylglucosamine)-L-alanyl-D-glutamyl-L-lysyl-D-alanyl-D-alanine → ADP + proton + hydrogenphosphate + Undecaprenyl-diphospho-N-acetylmuramoyl-(N-acetylglucosamine)-L-alanyl-D-glutaminyl-L-lysyl-D-alanyl-D-alanine  (cytosol)
   Genes: ACIN5110_RS19245

4. 3-hydroxybutyryl-CoA dehydrogenase, EC 1.1.1.157
   3-hydroxyadipyl-CoA + Nicotinamide adenine dinucleotide → 2 proton + Nicotinamide adenine dinucleotide - reduced + 3-Oxoadipyl-CoA  (cytosol)

5. Hexadecanoyl(palmitoyl)-glycerol-3-phosphate O-acyltransferase
   Glycerol 3-phosphate + fa6coa,Iso-C16:0 CoA Isohexadecanoyl-CoA ⇌ 1-hexadecanoyl-sn-glycerol 3-phosphate + Coenzyme A  (cytosol)
   Genes: ACIN5110_RS04900

6. phosphoglucosamine mutase, EC 5.4.2.10
   D-Glucosamine 1-phosphate ⇌ D-Glucosamine 6-phosphate  (cytosol)
   Genes: 903910.3.1893_3.peg

7. Polyglycerol-phosphate alpha-glucosyltransferase
   Prenol-45n teichoic acid + 45 UDPglucose ⇌ 45 proton + Prenol-45n teichoic acid-glucose substituted + 45 UDP  (cytosol)
   Genes: ACIN5110_RS04670 or ACIN5110_RS16070

8. Stearoyl-glycerol-3-phosphate O-acyltransferase
   Glycerol 3-phosphate + Stearoyl-CoA (n-C18:0CoA) → 1-octadecanoyl-sn-glycerol 3-phosphate + Coenzyme A  (cytosol)
   Genes: ACIN5110_RS04900

9. Tetradecanoyl-CoA(myristoyl)-glycerol-3-phosphate O-acyltransferase
   Glycerol 3-phosphate + Tetradecanoyl-CoA (n-C14:0CoA) ⇌ 1-tetradecanoyl-sn-glycerol 3-phosphate + Coenzyme A  (cytosol)
   Genes: ACIN5110_RS04900

10. DTDP-4-Dehydrorhamnose 3, 5-Epimerase, EC 5.1.3.13
   dTDP-4-dehydro-6-deoxy-alpha-D-glucose(2-) → dTDP-4-dehydro-6-deoxy-L-mannose(2-)  (cytosol)

11. Myristoyl-lipoteichoic acid synthesis n=24 linked glucose substituted
   Myristoyllipoteichoic acid (n=24), linked, unsubstituted + 24 UDPglucose ⇌ 24 proton + Myristoyllipoteichoic acid (n=24), linked, glucose substituted + 24 UDP  (cytosol)
   Genes: ACIN5110_RS16070 or ACIN5110_RS04670

12. Palmitoyl-lipoteichoic acid synthesis n=24 linked glucose substituted
   Palmitoyllipoteichoic acid (n=24), linked, unsubstituted + 24 UDPglucose ⇌ 24 proton + Palmitoyllipoteichoic acid (n=24), linked, glucose substituted + 24 UDP  (cytosol)
   Genes: ACIN5110_RS16070 or ACIN5110_RS04670

13. Stearoyl-lipoteichoic acsd synthesis n=24 linked glucose substituted
   Stearoyllipoteichoic acid (n=24), linked, unsubstituted + 24 UDPglucose ⇌ 24 proton + Stearoyllipoteichoic acid (n=24), linked, glucose substituted + 24 UDP  (cytosol)
   Genes: ACIN5110_RS16070 or ACIN5110_RS04670

14. Anteisopentadecanoyl-lipoteichoic acid synthesis n=24 linked glucose substituted
   Anteisopentadecanoyllipoteichoic acid (n=24), linked, unsubstituted + 24 UDPglucose ⇌ Anteisopentadecanoyllipoteichoic acid (n=24), linked, glucose substituted + 24 proton + 24 UDP  (cytosol)
   Genes: ACIN5110_RS04670 or ACIN5110_RS16070

15. Anteisoheptadecanoyl-lipoteichoic acid synthesis n=24 linked glucose substituted
   Anteisoheptadecanoyllipoteichoic acid (n=24), linked, unsubstituted + 24 UDPglucose ⇌ Anteisoheptadecanoyllipoteichoic acid (n=24), linked, glucose substituted + 24 proton + 24 UDP  (cytosol)
   Genes: ACIN5110_RS04670 or ACIN5110_RS16070

16. Isotetradecanoyl-lipoteichoic acid synthesis n=24 linked glucose substituted
   Isotetradecanoyllipoteichoic acid (n=24), linked, unsubstituted + 24 UDPglucose ⇌ 24 proton + Isotetradecanoyllipoteichoic acid (n=24), linked, glucose substituted + 24 UDP  (cytosol)
   Genes: ACIN5110_RS16070 or ACIN5110_RS04670

17. Isopentadecanoyl-lipoteichoic acid synthesis n=24 linked glucose substituted
   Isopentadecanoyllipoteichoic acid (n=24), linked, unsubstituted + 24 UDPglucose ⇌ 24 proton + Isopentadecanoyllipoteichoic acid (n=24), linked, glucose substituted + 24 UDP  (cytosol)
   Genes: ACIN5110_RS16070 or ACIN5110_RS04670

18. Isohexadecanoyl-lipoteichoic acid synthesis n=24 linked glucose substituted
   Isohexadecanoyllipoteichoic acid (n=24), linked, unsubstituted + 24 UDPglucose ⇌ 24 proton + Isohexadecanoyllipoteichoic acid (n=24), linked, glucose substituted + 24 UDP  (cytosol)
   Genes: ACIN5110_RS16070 or ACIN5110_RS04670

19. Isoheptadecanoyl-lipoteichoic acid synthesis n=24 linked glucose substituted
   Isoheptadecanoyllipoteichoic acid (n=24), linked, unsubstituted + 24 UDPglucose ⇌ 24 proton + Isoheptadecanoyllipoteichoic acid (n=24), linked, glucose substituted + 24 UDP  (cytosol)
   Genes: ACIN5110_RS04670 or ACIN5110_RS16070

20. UDP-N-acetylenolpyruvoylglucosamine reductase, EC 1.1.1.158
   proton + Nicotinamide adenine dinucleotide phosphate - reduced + UDP-N-acetyl-3-O-(1-carboxyvinyl)-D-glucosamine → Nicotinamide adenine dinucleotide phosphate + UDP-N-acetylmuramate  (cytosol)
   Genes: ACIN5110_RS20790

21. UDP-N-acetylmuramoyl-L-alanine synthetase, EC 6.3.2.8
   L-alanine + ATP + UDP-N-acetylmuramate → ADP + proton + hydrogenphosphate + UDP-N-acetylmuramoyl-L-alanine  (cytosol)
   Genes: ACIN5110_RS13935

22. UDP-N-acetylmuramoyl-L-alanyl-D-glutamate synthetase, EC 6.3.2.9
   ATP + D-Glutamate + UDP-N-acetylmuramoyl-L-alanine → ADP + proton + hydrogenphosphate + UDP-N-acetylmuramoyl-L-alanyl-D-glutamate  (cytosol)
   Genes: ACIN5110_RS11160

23. UDP-N-acetylmuramoyl-L-alanyl-D-glutamyl-meso-2,6-diaminopimelate synthetase, EC 6.3.2.13
   meso-2,6-Diaminoheptanedioate + ATP + UDP-N-acetylmuramoyl-L-alanyl-D-glutamate → ADP + proton + hydrogenphosphate + UDP-N-acetylmuramoyl-L-alanyl-D-gamma-glutamyl-meso-2,6-diaminopimelate  (cytosol)
   Genes: ACIN5110_RS13265

24. UDP-N-acetylmuramoyl-L-alanyl-D-glutamyl-meso-2,6-diaminopimeloyl-D-alanyl-D-alanine synthetase, EC 6.3.2.15
   D-Alanyl-D-alanine + ATP + UDP-N-acetylmuramoyl-L-alanyl-D-gamma-glutamyl-meso-2,6-diaminopimelate → ADP + proton + hydrogenphosphate + UDP-N-acetylmuramoyl-L-alanyl-D-glutamyl-meso-2,6-diaminopimeloyl-D-alanyl-D-alanine  (cytosol)

25. phospho-N-acetylmuramoyl-pentapeptide-transferase (meso-2,6-diaminopimelate), EC 2.7.8.13
   Undecaprenyl phosphate + UDP-N-acetylmuramoyl-L-alanyl-D-glutamyl-meso-2,6-diaminopimeloyl-D-alanyl-D-alanine → Undecaprenyl-diphospho-N-acetylmuramoyl-L-alanyl-D-glutamyl-meso-2,6-diaminopimeloyl-D-alanyl-D-alanine + UMP  (cytosol)
   Genes: ACIN5110_RS13255

26. UDP-N-acetylglucosamine-N-acetylmuramyl-(pentapeptide)pyrophosphoryl-undecaprenol N-acetylglucosamine transferase, EC 2.4.1.227
   UDP-N-acetyl-alpha-D-glucosamine(2-) + Undecaprenyl-diphospho-N-acetylmuramoyl-L-alanyl-D-glutamyl-meso-2,6-diaminopimeloyl-D-alanyl-D-alanine → proton + Undecaprenyl-diphospho-N-acetylmuramoyl-(N-acetylglucosamine)-L-ala-D-glu-meso-2,6-diaminopimeloyl-D-ala-D-ala + UDP  (cytosol)
   Genes: ACIN5110_RS13940

27. glutamine synthetase (uaagmda), EC 6.3.1.2
   ATP + Ammonium + Undecaprenyl-diphospho-N-acetylmuramoyl-(N-acetylglucosamine)-L-ala-D-glu-meso-2,6-diaminopimeloyl-D-ala-D-ala → ADP + proton + hydrogenphosphate + Undecaprenyl-diphospho-N-acetylmuramoyl-(N-acetylglucosamine)-L-alanyl-D-glutaminyl-meso-2,6-diaminopimeloyl-D-alanyl-D-alanine  (cytosol)
   Genes: ACIN5110_RS19245

28. Peptidoglycan subunit synthesis
   Peptidoglycan polymer (n-1 subunits) + proton + Undecaprenyl-diphospho-N-acetylmuramoyl-(N-acetylglucosamine)-L-ala-D-glu-meso-2,6-diaminopimeloyl-D-ala-D-ala → Peptidoglycan polymer (n subunits) + Carbon dioxide + Undecaprenyl diphosphate  (cytosol)
   Genes: ACIN5110_RS19590 or ACIN5110_RS13240

29. undecaprenyl-diphosphatase, EC 3.6.1.27
   Water + Undecaprenyl diphosphate → proton + hydrogenphosphate + Undecaprenyl phosphate  (cytosol)
   Genes: ACIN5110_RS16725

30. phospho-N-acetylmuramoyl-pentapeptide-transferase (gamma-glutamate), EC 2.7.8.13
   UDP-N-acetylmuramoyl-L-alanyl-gamma-D-glutamyl-L-lysyl-D-alanyl-D-alanine + Undecaprenyl phosphate → Undecaprenyl-diphospho-N-acetylmuramoyl-L-alanyl-gamma-D-glutamyl-L-lysyl-D-alanyl-D-alanine + UMP  (cytosol)
   Genes: ACIN5110_RS13255

31. UDP-N-acetylglucosamine-N-acetylmuramyl-(pentapeptide)pyrophosphoryl-undecaprenol N-acetylglucosamine transferase, EC 2.4.1.227
   Undecaprenyl-diphospho-N-acetylmuramoyl-L-alanyl-gamma-D-glutamyl-L-lysyl-D-alanyl-D-alanine + UDP-N-acetyl-alpha-D-glucosamine(2-) → proton + Undecaprenyl-diphospho-N-acetylmuramoyl-(N-acetylglucosamine)-L-alanyl-gamma-D-glutamyl-L-lysyl-D-alanyl-D-alanine + UDP  (cytosol)
   Genes: ACIN5110_RS13940

32. glutamine synthetase (uaaGgla), EC 6.3.1.2
   ATP + Ammonium + Undecaprenyl-diphospho-N-acetylmuramoyl-(N-acetylglucosamine)-L-alanyl-gamma-D-glutamyl-L-lysyl-D-alanyl-D-alanine → ADP + proton + hydrogenphosphate + Undecaprenyl-diphospho-N-acetylmuramoyl-(N-acetylglucosamine)-L-alanyl-D-isoglutaminyl-L-lysyl-D-alanyl-D-alanine  (cytosol)
   Genes: ACIN5110_RS19245

33. Undecaprenyl diphosphate synthase, EC 2.5.1.31
   Farnesyl diphosphate + 8 Isopentenyl diphosphate → 8 Diphosphate + Undecaprenyl diphosphate  (cytosol)
   Genes: ACIN5110_RS21030

34. URFGTT, EC 2.1.1.-
   2-Octaprenyl-6-methoxy-1,4-benzoquinone + S-Adenosyl-L-methionine → 2-Octaprenyl-3-methyl-6-methoxy-1,4-benzoquinone + S-Adenosyl-L-homocysteine + proton  (cytosol)
   Genes: 903910.3.1212_13.peg

Genes: ACIN5110_RS20490, ACIN5110_RS20485, 903910.3.1969_5_4.peg, ACIN5110_RS19245, ACIN5110_RS04900, ACIN5110_RS13255, ACIN5110_RS19590, ACIN5110_RS13240, 903910.3.1893_3.peg, ACIN5110_RS04670, ACIN5110_RS16070, ACIN5110_RS13265, ACIN5110_RS13940, ACIN5110_RS11160, ACIN5110_RS13935, ACIN5110_RS20790, ACIN5110_RS16725, ACIN5110_RS21030, 903910.3.1212_13.peg